One subsystem of Phenylobacterium-zucineum (paromita98/RECONSTRUCTION-OF-GENOME-SCALE-METABOLIC-MODEL), a genome-scale metabolic model of Phenylobacterium zucineum: 96 reactions and 25 genes.

1. Butanoate:CoA ligase (AMP-forming), EC 6.2.1.2, 6.2.1.3
   ATP + CoA + Butyrate → H+ + AMP + PPi + Butyryl-CoA  (cytosol)
   Genes: NC_011144_1_2306862_2308418 or NC_011144_1_2389180_2390715

2. Palmitate:CoA ligase (AMP-forming), EC 6.2.1.2, 6.2.1.3
   ATP + CoA + Palmitate → H+ + AMP + PPi + Palmitoyl-CoA  (cytosol)
   Genes: NC_011144_1_2306862_2308418 or NC_011144_1_2389180_2390715

3. FACOAL140(ISO), EC 6.2.1.2, 6.2.1.3
   ATP + CoA + fa1 → AMP + PPi + fa1coa  (cytosol)
   Genes: NC_011144_1_2306862_2308418 or NC_011144_1_2389180_2390715

4. FACOAL150(anteiso), EC 6.2.1.2, 6.2.1.3
   ATP + CoA + fa4 → AMP + PPi + fa4coa  (cytosol)
   Genes: NC_011144_1_2306862_2308418 or NC_011144_1_2389180_2390715

5. FACOAL150(ISO), EC 6.2.1.2, 6.2.1.3
   ATP + CoA + fa3 → AMP + PPi + fa3coa  (cytosol)
   Genes: NC_011144_1_2306862_2308418 or NC_011144_1_2389180_2390715

6. FACOAL160(ISO), EC 6.2.1.2, 6.2.1.3
   ATP + CoA + fa6 → AMP + PPi + fa6coa  (cytosol)
   Genes: NC_011144_1_2306862_2308418 or NC_011144_1_2389180_2390715

7. FACOAL170(anteiso), EC 6.2.1.2, 6.2.1.3
   ATP + CoA + fa12 → AMP + PPi + fa12coa  (cytosol)
   Genes: NC_011144_1_2306862_2308418 or NC_011144_1_2389180_2390715

8. FACOAL170(ISO), EC 6.2.1.2, 6.2.1.3
   ATP + CoA + fa11 → AMP + PPi + fa11coa  (cytosol)
   Genes: NC_011144_1_2306862_2308418 or NC_011144_1_2389180_2390715

9. Dodecanoyl-[acyl-carrier protein]:malonyl-CoA C-acyltransferase(decarboxylating, oxoacyl- and enoyl-reducing), EC 2.3.1.86
   H+ + NADH + (2E)-Dodecenoyl-[acp] → NAD + Dodecanoyl-ACP  (cytosol)
   Genes: NC_011144_1_1326487_1327887 or NC_011144_1_1526138_1527742 or NC_011144_1_2136896_2138434 or NC_011144_1_2306868_2308439 or NC_011144_1_23624_22857 or NC_011144_1_2389174_2390700 or NC_011144_1_2878991_2877495 or NC_011144_1_2881995_2880433 or NC_011144_1_3138353_3136779 or NC_011144_1_3489479_3490900 or NC_011144_1_3738703_3737072 or NC_011144_1_726438_727973

10. dodecanoyl-[acyl-carrier-protein]:malonyl-[acyl-carrier-protein] C-acyltransferase (decarboxylating), EC 2.3.1.179, 2.3.1.41
   H+ + Dodecanoyl-ACP + Malonyl-acyl-carrierprotein- → CO2 + 3-oxotetradecanoyl-acp + ACP  (cytosol)
   Genes: NC_011144_1_1326487_1327887 or NC_011144_1_1526138_1527742 or NC_011144_1_1760695_1761966 or NC_011144_1_1866326_1865367 or NC_011144_1_2136896_2138434 or NC_011144_1_2306868_2308439 or NC_011144_1_2389174_2390700 or NC_011144_1_25168_23960 or NC_011144_1_2878991_2877495 or NC_011144_1_2881995_2880433 or NC_011144_1_3138353_3136779 or NC_011144_1_3489479_3490900 or NC_011144_1_3738703_3737072 or NC_011144_1_726438_727973

11. (3R)-3-Hydroxytetradecanoyl-[acyl-carrier-protein]:NADP+ oxidoreductase, EC 2.3.1.86
   NADP + HMA ⇌ H+ + NADPH + 3-oxotetradecanoyl-acp  (cytosol)
   Genes: NC_011144_1_1326487_1327887 or NC_011144_1_1526138_1527742 or NC_011144_1_1759508_1760245 or NC_011144_1_2136896_2138434 or NC_011144_1_2306868_2308439 or NC_011144_1_2389174_2390700 or NC_011144_1_2878991_2877495 or NC_011144_1_2881995_2880433 or NC_011144_1_3138353_3136779 or NC_011144_1_3489479_3490900 or NC_011144_1_3738703_3737072 or NC_011144_1_726438_727973

12. Dodecanoyl-[acyl-carrier-protein] hydrolase, EC 3.1.2.21
   H2O + Dodecanoyl-ACP → H+ + ACP + ddca  (cytosol)
   Genes: NC_011143_1_166712_164898 or NC_011143_1_252048_249799 or NC_011144_1_1187991_1190270 or NC_011144_1_1671733_1669280 or NC_011144_1_1673656_1675590 or NC_011144_1_3221636_3219561

13. acyl-coenzyme A ligase, EC 6.2.1.2, 6.2.1.3
   ATP + CoA + ddca → H+ + AMP + PPi + Lauroyl-CoA  (cytosol)
   Genes: NC_011144_1_2306862_2308418 or NC_011144_1_2389180_2390715

14. (3R)-3-Hydroxybutanoyl-[acyl-carrier-protein] hydro-lyase, EC 4.2.1.59, 4.2.1.58, 4.2.1.60, 4.2.1.61
   (R)-3-Hydroxybutanoyl-[acyl-carrier protein] → H2O + But-2-enoyl-[acyl-carrier protein]  (cytosol)
   Genes: NC_011144_1_25713_25213

15. Butyryl-[acyl-carrier protein]:malonyl-CoA C-acyltransferase(decarboxylating, oxoacyl- and enoyl-reducing), EC 2.3.1.86
   H+ + NADH + But-2-enoyl-[acyl-carrier protein] → NAD + Butyryl-ACP  (cytosol)
   Genes: NC_011144_1_1326487_1327887 or NC_011144_1_1526138_1527742 or NC_011144_1_2136896_2138434 or NC_011144_1_2306868_2308439 or NC_011144_1_23624_22857 or NC_011144_1_2389174_2390700 or NC_011144_1_2878991_2877495 or NC_011144_1_2881995_2880433 or NC_011144_1_3138353_3136779 or NC_011144_1_3489479_3490900 or NC_011144_1_3738703_3737072 or NC_011144_1_726438_727973

16. butyryl-[acyl-carrier protein]:malonyl-[acyl-carrier-protein] C-acyltransferase (decarboxylating), EC 2.3.1.179, 2.3.1.41
   H+ + Butyryl-ACP + Malonyl-acyl-carrierprotein- → CO2 + 3-Oxohexanoyl-[acp] + ACP  (cytosol)
   Genes: NC_011144_1_1326487_1327887 or NC_011144_1_1526138_1527742 or NC_011144_1_1760695_1761966 or NC_011144_1_1866326_1865367 or NC_011144_1_2136896_2138434 or NC_011144_1_2306868_2308439 or NC_011144_1_2389174_2390700 or NC_011144_1_25168_23960 or NC_011144_1_2878991_2877495 or NC_011144_1_2881995_2880433 or NC_011144_1_3138353_3136779 or NC_011144_1_3489479_3490900 or NC_011144_1_3738703_3737072 or NC_011144_1_726438_727973

17. (3R)-3-Hydroxyhexanoyl-[acyl-carrier-protein]:NADP+ oxidoreductase, EC 2.3.1.86
   NADP + D-3-Hydroxyhexanoyl-[acp] ⇌ H+ + NADPH + 3-Oxohexanoyl-[acp]  (cytosol)
   Genes: NC_011144_1_1326487_1327887 or NC_011144_1_1526138_1527742 or NC_011144_1_1759508_1760245 or NC_011144_1_2136896_2138434 or NC_011144_1_2306868_2308439 or NC_011144_1_2389174_2390700 or NC_011144_1_2878991_2877495 or NC_011144_1_2881995_2880433 or NC_011144_1_3138353_3136779 or NC_011144_1_3489479_3490900 or NC_011144_1_3738703_3737072 or NC_011144_1_726438_727973

18. 3-hydroxyacyl-[acyl-carrier-protein] dehydratase (n-C4:0), EC 4.2.1.59, 4.2.1.58, 4.2.1.60, 4.2.1.61
   (R)-3-Hydroxyacyl-[acyl-carrier protein] ⇌ H2O + But-2-enoyl-[acyl-carrier protein]  (cytosol)
   Genes: NC_011144_1_25713_25213

19. (3R)-3-Hydroxybutanoyl-[acyl-carrier-protein] hydro-lyase, EC 2.3.1.86
   D-3-Hydroxyhexanoyl-[acp] ⇌ H2O + (2E)-Hexenoyl-[acp]  (cytosol)
   Genes: NC_011144_1_1326487_1327887 or NC_011144_1_1526138_1527742 or NC_011144_1_2136896_2138434 or NC_011144_1_2306868_2308439 or NC_011144_1_2389174_2390700 or NC_011144_1_25713_25213 or NC_011144_1_2878991_2877495 or NC_011144_1_2881995_2880433 or NC_011144_1_3138353_3136779 or NC_011144_1_3489479_3490900 or NC_011144_1_3738703_3737072 or NC_011144_1_726438_727973

20. Hexanoyl-[acyl-carrier protein]:malonyl-CoA C-acyltransferase(decarboxylating, oxoacyl- and enoyl-reducing), EC 2.3.1.86
   H+ + NADH + (2E)-Hexenoyl-[acp] → NAD + Hexanoyl-ACP  (cytosol)
   Genes: NC_011144_1_1326487_1327887 or NC_011144_1_1526138_1527742 or NC_011144_1_2136896_2138434 or NC_011144_1_2306868_2308439 or NC_011144_1_23624_22857 or NC_011144_1_2389174_2390700 or NC_011144_1_2878991_2877495 or NC_011144_1_2881995_2880433 or NC_011144_1_3138353_3136779 or NC_011144_1_3489479_3490900 or NC_011144_1_3738703_3737072 or NC_011144_1_726438_727973

21. hexanoyl-[acyl-carrier protein]:malonyl-[acyl-carrier-protein] C-acyltransferase (decarboxylating), EC 2.3.1.179, 2.3.1.41
   H+ + Hexanoyl-ACP + Malonyl-acyl-carrierprotein- → CO2 + 3-oxooctanoyl-acp + ACP  (cytosol)
   Genes: NC_011144_1_1326487_1327887 or NC_011144_1_1526138_1527742 or NC_011144_1_1760695_1761966 or NC_011144_1_1866326_1865367 or NC_011144_1_2136896_2138434 or NC_011144_1_2306868_2308439 or NC_011144_1_2389174_2390700 or NC_011144_1_25168_23960 or NC_011144_1_2878991_2877495 or NC_011144_1_2881995_2880433 or NC_011144_1_3138353_3136779 or NC_011144_1_3489479_3490900 or NC_011144_1_3738703_3737072 or NC_011144_1_726438_727973

22. (3R)-3-Hydroxyoctanoyl-[acyl-carrier-protein]:NADP+ oxidoreductase, EC 2.3.1.86
   NADP + (R)-3-Hydroxyoctanoyl-[acyl-carrier protein] ⇌ H+ + NADPH + 3-oxooctanoyl-acp  (cytosol)
   Genes: NC_011144_1_1326487_1327887 or NC_011144_1_1526138_1527742 or NC_011144_1_1759508_1760245 or NC_011144_1_2136896_2138434 or NC_011144_1_2306868_2308439 or NC_011144_1_2389174_2390700 or NC_011144_1_2878991_2877495 or NC_011144_1_2881995_2880433 or NC_011144_1_3138353_3136779 or NC_011144_1_3489479_3490900 or NC_011144_1_3738703_3737072 or NC_011144_1_726438_727973

23. (3R)-3-Hydroxypalmitoyl-[acyl-carrier-protein] hydro-lyase, EC 2.3.1.86
   R-3-hydroxypalmitoyl-acyl-carrierprotein- ⇌ H2O + (2E)-Hexadecenoyl-[acp]  (cytosol)
   Genes: NC_011144_1_1326487_1327887 or NC_011144_1_1526138_1527742 or NC_011144_1_2136896_2138434 or NC_011144_1_2306868_2308439 or NC_011144_1_2389174_2390700 or NC_011144_1_25713_25213 or NC_011144_1_2878991_2877495 or NC_011144_1_2881995_2880433 or NC_011144_1_3138353_3136779 or NC_011144_1_3489479_3490900 or NC_011144_1_3738703_3737072 or NC_011144_1_726438_727973

24. Hexadecanoyl-[acyl-carrier protein]:malonyl-CoA C-acyltransferase(decarboxylating, oxoacyl- and enoyl-reducing), EC 2.3.1.86
   H+ + NADH + (2E)-Hexadecenoyl-[acp] → NAD + hexadecanoyl-acp  (cytosol)
   Genes: NC_011144_1_1326487_1327887 or NC_011144_1_1526138_1527742 or NC_011144_1_2136896_2138434 or NC_011144_1_2306868_2308439 or NC_011144_1_23624_22857 or NC_011144_1_2389174_2390700 or NC_011144_1_2878991_2877495 or NC_011144_1_2881995_2880433 or NC_011144_1_3138353_3136779 or NC_011144_1_3489479_3490900 or NC_011144_1_3738703_3737072 or NC_011144_1_726438_727973

25. trans hexadecenoyl-[acp] reductase, EC 1.3.1.9
   H+ + NADH + (2E)-Hexadecenoyl-[acp] → NAD + Palmitoyl-ACP  (cytosol)
   Genes: NC_011144_1_23624_22857

26. 3-oxoacyl-[acyl-carrier-protein] synthase (n-C18:0), EC 2.3.1.179, 2.3.1.41
   H+ + Malonyl-acyl-carrierprotein- + Palmitoyl-ACP → CO2 + ACP + 3-Oxooctadecanoyl-[acyl-carrier protein]  (cytosol)
   Genes: NC_011144_1_1760695_1761966 or NC_011144_1_25168_23960

27. 3-oxoacyl-[acyl-carrier-protein] reductase (n-C18:0), EC 1.1.1.100
   H+ + NADPH + 3-Oxooctadecanoyl-[acyl-carrier protein] ⇌ NADP + R-3-Hydroxyoctadecanoyl-acyl-carrierprotein-  (cytosol)
   Genes: NC_011144_1_1759508_1760245

28. 3-hydroxyacyl-[acyl-carrier-protein] dehydratase (n-C18:0), EC 4.2.1.59, 4.2.1.58, 4.2.1.60, 4.2.1.61
   R-3-Hydroxyoctadecanoyl-acyl-carrierprotein- → H2O + trans-octadec-2-enoyl-[acyl-carrier protein]  (cytosol)
   Genes: NC_011144_1_25713_25213

29. (3R)-3-Hydroxybutanoyl-[acyl-carrier-protein] hydro-lyase, EC 2.3.1.86
   (R)-3-Hydroxyoctanoyl-[acyl-carrier protein] → H2O + (2E)-Octenoyl-[acp]  (cytosol)
   Genes: NC_011144_1_1326487_1327887 or NC_011144_1_1526138_1527742 or NC_011144_1_2136896_2138434 or NC_011144_1_2306868_2308439 or NC_011144_1_2389174_2390700 or NC_011144_1_25713_25213 or NC_011144_1_2878991_2877495 or NC_011144_1_2881995_2880433 or NC_011144_1_3138353_3136779 or NC_011144_1_3489479_3490900 or NC_011144_1_3738703_3737072 or NC_011144_1_726438_727973

30. Octanoyl-[acyl-carrier protein]:malonyl-CoA C-acyltransferase(decarboxylating, oxoacyl- and enoyl-reducing), EC 2.3.1.86
   H+ + NADH + (2E)-Octenoyl-[acp] → NAD + Octanoyl-ACP  (cytosol)
   Genes: NC_011144_1_1326487_1327887 or NC_011144_1_1526138_1527742 or NC_011144_1_2136896_2138434 or NC_011144_1_2306868_2308439 or NC_011144_1_23624_22857 or NC_011144_1_2389174_2390700 or NC_011144_1_2878991_2877495 or NC_011144_1_2881995_2880433 or NC_011144_1_3138353_3136779 or NC_011144_1_3489479_3490900 or NC_011144_1_3738703_3737072 or NC_011144_1_726438_727973

31. Octanoyl-[acyl-carrier protein]:malonyl-[acyl-carrier-protein] C-acyltransferase (decarboxylating), EC 2.3.1.179, 2.3.1.41
   H+ + Octanoyl-ACP + Malonyl-acyl-carrierprotein- → CO2 + 3-oxodecanoyl-acp + ACP  (cytosol)
   Genes: NC_011144_1_1326487_1327887 or NC_011144_1_1526138_1527742 or NC_011144_1_1760695_1761966 or NC_011144_1_1866326_1865367 or NC_011144_1_2136896_2138434 or NC_011144_1_2306868_2308439 or NC_011144_1_2389174_2390700 or NC_011144_1_25168_23960 or NC_011144_1_2878991_2877495 or NC_011144_1_2881995_2880433 or NC_011144_1_3138353_3136779 or NC_011144_1_3489479_3490900 or NC_011144_1_3738703_3737072 or NC_011144_1_726438_727973

32. (3R)-3-Hydroxydecanoyl-[acyl-carrier-protein]:NADP+ oxidoreductase, EC 2.3.1.86
   H+ + NADPH + 3-oxodecanoyl-acp → NADP + (R)-3-Hydroxydecanoyl-[acyl-carrier protein]  (cytosol)
   Genes: NC_011144_1_1326487_1327887 or NC_011144_1_1526138_1527742 or NC_011144_1_1759508_1760245 or NC_011144_1_2136896_2138434 or NC_011144_1_2306868_2308439 or NC_011144_1_2389174_2390700 or NC_011144_1_2878991_2877495 or NC_011144_1_2881995_2880433 or NC_011144_1_3138353_3136779 or NC_011144_1_3489479_3490900 or NC_011144_1_3738703_3737072 or NC_011144_1_726438_727973

33. (3R)-3-Hydroxybutanoyl-[acyl-carrier-protein] hydro-lyase, EC 2.3.1.86
   (R)-3-Hydroxydecanoyl-[acyl-carrier protein] ⇌ H2O + (2E)-Decenoyl-[acp]  (cytosol)
   Genes: NC_011144_1_1326487_1327887 or NC_011144_1_1526138_1527742 or NC_011144_1_2136896_2138434 or NC_011144_1_2306868_2308439 or NC_011144_1_2389174_2390700 or NC_011144_1_25713_25213 or NC_011144_1_2878991_2877495 or NC_011144_1_2881995_2880433 or NC_011144_1_3138353_3136779 or NC_011144_1_3489479_3490900 or NC_011144_1_3738703_3737072 or NC_011144_1_726438_727973

34. Decanoyl-[acyl-carrier protein]:malonyl-CoA C-acyltransferase(decarboxylating, oxoacyl- and enoyl-reducing), EC 2.3.1.86
   H+ + NADH + (2E)-Decenoyl-[acp] → NAD + Decanoyl-ACP  (cytosol)
   Genes: NC_011144_1_1326487_1327887 or NC_011144_1_1526138_1527742 or NC_011144_1_2136896_2138434 or NC_011144_1_2306868_2308439 or NC_011144_1_23624_22857 or NC_011144_1_2389174_2390700 or NC_011144_1_2878991_2877495 or NC_011144_1_2881995_2880433 or NC_011144_1_3138353_3136779 or NC_011144_1_3489479_3490900 or NC_011144_1_3738703_3737072 or NC_011144_1_726438_727973

35. Decanoyl-[acyl-carrier protein]:malonyl-[acyl-carrier-protein] C-acyltransferase (decarboxylating), EC 2.3.1.179, 2.3.1.41
   H+ + Decanoyl-ACP + Malonyl-acyl-carrierprotein- → CO2 + 3-oxododecanoyl-acp + ACP  (cytosol)
   Genes: NC_011144_1_1326487_1327887 or NC_011144_1_1526138_1527742 or NC_011144_1_1760695_1761966 or NC_011144_1_1866326_1865367 or NC_011144_1_2136896_2138434 or NC_011144_1_2306868_2308439 or NC_011144_1_2389174_2390700 or NC_011144_1_25168_23960 or NC_011144_1_2878991_2877495 or NC_011144_1_2881995_2880433 or NC_011144_1_3138353_3136779 or NC_011144_1_3489479_3490900 or NC_011144_1_3738703_3737072 or NC_011144_1_726438_727973

36. (3R)-3-Hydroxydodecanoyl-[acyl-carrier-protein]:NADP+ oxidoreductase, EC 2.3.1.86
   NADP + D-3-Hydroxydodecanoyl-[acp] ⇌ H+ + NADPH + 3-oxododecanoyl-acp  (cytosol)
   Genes: NC_011144_1_1326487_1327887 or NC_011144_1_1526138_1527742 or NC_011144_1_1759508_1760245 or NC_011144_1_2136896_2138434 or NC_011144_1_2306868_2308439 or NC_011144_1_2389174_2390700 or NC_011144_1_2878991_2877495 or NC_011144_1_2881995_2880433 or NC_011144_1_3138353_3136779 or NC_011144_1_3489479_3490900 or NC_011144_1_3738703_3737072 or NC_011144_1_726438_727973

37. fatty-acyl-ACP hydrolase, EC 3.1.2.14
   H2O + Decanoyl-ACP → H+ + ACP + Decanoate  (cytosol)

38. fatty-acid--CoA ligase (decanoate), peroxisomal, EC 6.2.1.2, 6.2.1.3
   ATP + CoA + Decanoate → H+ + AMP + PPi + Decanoyl-CoA  (cytosol)
   Genes: NC_011144_1_2306862_2308418 or NC_011144_1_2389180_2390715

39. fatty-acyl-ACP hydrolase, EC 3.1.2.14
   H2O + Octanoyl-ACP → H+ + ACP + octanoate  (cytosol)

40. octanoyl-CoA ligase, EC 6.2.1.2, 6.2.1.3
   ATP + CoA + octanoate → H+ + AMP + PPi + Octanoyl-CoA  (cytosol)
   Genes: NC_011144_1_2306862_2308418 or NC_011144_1_2389180_2390715

41. (3R)-3-Hydroxypalmitoyl-[acyl-carrier-protein] hydro-lyase, EC 2.3.1.86
   HMA ⇌ H2O + (2E)-Tetradecenoyl-[acp]  (cytosol)
   Genes: NC_011144_1_1326487_1327887 or NC_011144_1_1526138_1527742 or NC_011144_1_2136896_2138434 or NC_011144_1_2306868_2308439 or NC_011144_1_2389174_2390700 or NC_011144_1_25713_25213 or NC_011144_1_2878991_2877495 or NC_011144_1_2881995_2880433 or NC_011144_1_3138353_3136779 or NC_011144_1_3489479_3490900 or NC_011144_1_3738703_3737072 or NC_011144_1_726438_727973

42. Tetradecanoyl-[acyl-carrier protein]:malonyl-CoA C-acyltransferase(decarboxylating, oxoacyl- and enoyl-reducing), EC 2.3.1.86
   H+ + NADH + (2E)-Tetradecenoyl-[acp] → NAD + Myristoyl-ACP  (cytosol)
   Genes: NC_011144_1_1326487_1327887 or NC_011144_1_1526138_1527742 or NC_011144_1_2136896_2138434 or NC_011144_1_2306868_2308439 or NC_011144_1_23624_22857 or NC_011144_1_2389174_2390700 or NC_011144_1_2878991_2877495 or NC_011144_1_2881995_2880433 or NC_011144_1_3138353_3136779 or NC_011144_1_3489479_3490900 or NC_011144_1_3738703_3737072 or NC_011144_1_726438_727973

43. Tetradecanoyl-[acyl-carrier protein]:malonyl-[acyl-carrier-protein] C-acyltransferase (decarboxylating), EC 2.3.1.179, 2.3.1.41
   H+ + Myristoyl-ACP + Malonyl-acyl-carrierprotein- → CO2 + 3-oxohexadecanoyl-acp + ACP  (cytosol)
   Genes: NC_011144_1_1326487_1327887 or NC_011144_1_1526138_1527742 or NC_011144_1_1760695_1761966 or NC_011144_1_1866326_1865367 or NC_011144_1_2136896_2138434 or NC_011144_1_2306868_2308439 or NC_011144_1_2389174_2390700 or NC_011144_1_25168_23960 or NC_011144_1_2878991_2877495 or NC_011144_1_2881995_2880433 or NC_011144_1_3138353_3136779 or NC_011144_1_3489479_3490900 or NC_011144_1_3738703_3737072 or NC_011144_1_726438_727973

44. (3R)-3-Hydroxypalmitoyl-[acyl-carrier-protein]:NADP+ oxidoreductase, EC 2.3.1.86
   NADP + R-3-hydroxypalmitoyl-acyl-carrierprotein- ⇌ H+ + NADPH + 3-oxohexadecanoyl-acp  (cytosol)
   Genes: NC_011144_1_1326487_1327887 or NC_011144_1_1526138_1527742 or NC_011144_1_1759508_1760245 or NC_011144_1_2136896_2138434 or NC_011144_1_2306868_2308439 or NC_011144_1_2389174_2390700 or NC_011144_1_2878991_2877495 or NC_011144_1_2881995_2880433 or NC_011144_1_3138353_3136779 or NC_011144_1_3489479_3490900 or NC_011144_1_3738703_3737072 or NC_011144_1_726438_727973

45. fatty-acyl-ACP hydrolase, EC 3.1.2.14
   H2O + Myristoyl-ACP → H+ + ACP + Myristic acid  (cytosol)

46. acyl-coenzyme A ligase, EC 6.2.1.2, 6.2.1.3
   ATP + CoA + Myristic acid → H+ + AMP + PPi + Myristoyl-CoA  (cytosol)
   Genes: NC_011144_1_2306862_2308418 or NC_011144_1_2389180_2390715

47. (3R)-3-Hydroxybutanoyl-[acyl-carrier protein]:NADP+ oxidoreductase, EC 2.3.1.86
   NADP + (R)-3-Hydroxybutanoyl-[acyl-carrier protein] ⇌ H+ + NADPH + Acetoacetyl-ACP  (cytosol)
   Genes: NC_011144_1_1326487_1327887 or NC_011144_1_1526138_1527742 or NC_011144_1_1759508_1760245 or NC_011144_1_2136896_2138434 or NC_011144_1_2306868_2308439 or NC_011144_1_2389174_2390700 or NC_011144_1_2878991_2877495 or NC_011144_1_2881995_2880433 or NC_011144_1_3138353_3136779 or NC_011144_1_3489479_3490900 or NC_011144_1_3738703_3737072 or NC_011144_1_726438_727973

48. acyl-[acyl-carrier-protein]:NAD+ oxidoreductase, EC 1.3.1.9
   H+ + NADH + trans-2,3-Dehydroacyl-[acyl-carrier protein] → NAD + Acyl-[acyl-carrier protein]  (cytosol)
   Genes: NC_011144_1_23624_22857

49. (3R)-3-Hydroxypalmitoyl-[acyl-carrier protein] hydro-lyase, EC 4.2.1.59, 4.2.1.58, 4.2.1.60, 4.2.1.61
   R-3-hydroxypalmitoyl-acyl-carrierprotein- ⇌ H2O + 2-Hexadecenoyl-[acyl-carrier protein]  (cytosol)
   Genes: NC_011144_1_25713_25213

50. rxn07579, EC 1.3.1.9
   H+ + NADH + (2E)-Octadecenoyl-[acp] → NAD + Stearoyl-[acyl-carrier protein]  (cytosol)
   Genes: NC_011144_1_23624_22857

51. RXN-9548, EC 3.1.2.14
   H2O + Stearoyl-[acyl-carrier protein] → H+ + ACP + ocdca  (cytosol)

52. acyl-coenzyme A ligase, EC 6.2.1.2, 6.2.1.3
   ATP + CoA + ocdca → H+ + AMP + PPi + strcoa  (cytosol)
   Genes: NC_011144_1_2306862_2308418 or NC_011144_1_2389180_2390715

53. 3-oxoacyl-[acyl-carrier-protein] synthase (n-C12:1), EC 2.3.1.179, 2.3.1.41
   H+ + Malonyl-acyl-carrierprotein- + cis-dec-3-enoyl-[acyl-carrier protein] → CO2 + ACP + 3-oxo-cis-dodec-5-enoyl-[acyl-carrier protein]  (cytosol)
   Genes: NC_011144_1_1760695_1761966 or NC_011144_1_25168_23960

54. 3-oxoacyl-[acyl-carrier-protein] reductase (n-C12:1), EC 1.1.1.100
   H+ + NADPH + 3-oxo-cis-dodec-5-enoyl-[acyl-carrier protein] ⇌ NADP + (R)-3-hydroxy-cis-dodec-5-enoyl-[acyl-carrier protein]  (cytosol)
   Genes: NC_011144_1_1759508_1760245

55. 3-hydroxyacyl-[acyl-carrier-protein] dehydratase (n-C12:1), EC 4.2.1.59, 4.2.1.58, 4.2.1.60, 4.2.1.61
   (R)-3-hydroxy-cis-dodec-5-enoyl-[acyl-carrier protein] → H2O + trans-3-cis-5-dodecenoyl-[acyl-carrier protein]  (cytosol)
   Genes: NC_011144_1_25713_25213

56. enoyl-[acyl-carrier-protein] reductase (NADH) (n-C12:1), EC 1.3.1.9
   H+ + NADH + trans-3-cis-5-dodecenoyl-[acyl-carrier protein] ⇌ NAD + cis-dodec-5-enoyl-[acyl-carrier protein]  (cytosol)
   Genes: NC_011144_1_23624_22857

57. 3-oxoacyl-[acyl-carrier-protein] synthase (n-C14:1), EC 2.3.1.179, 2.3.1.41
   H+ + Malonyl-acyl-carrierprotein- + cis-dodec-5-enoyl-[acyl-carrier protein] → CO2 + ACP + 3-oxo-cis-myristol-7-eoyl-[acyl-carrier protein]  (cytosol)
   Genes: NC_011144_1_1760695_1761966 or NC_011144_1_25168_23960

58. 3-oxoacyl-[acyl-carrier-protein] reductase (n-C14:1), EC 1.1.1.100
   H+ + NADPH + 3-oxo-cis-myristol-7-eoyl-[acyl-carrier protein] ⇌ NADP + (R)-3-hydroxy-cis-myristol-7-eoyl-[acyl-carrier protein]  (cytosol)
   Genes: NC_011144_1_1759508_1760245

59. 3-hydroxyacyl-[acyl-carrier-protein] dehydratase (n-C14:1), EC 4.2.1.59, 4.2.1.58, 4.2.1.60, 4.2.1.61
   (R)-3-hydroxy-cis-myristol-7-eoyl-[acyl-carrier protein] → H2O + trans-3-cis-7-myristoleoyl-[acyl-carrier protein]  (cytosol)
   Genes: NC_011144_1_25713_25213

60. enoyl-[acyl-carrier-protein] reductase (NADH) (n-C14:1), EC 1.3.1.9
   H+ + NADH + trans-3-cis-7-myristoleoyl-[acyl-carrier protein] ⇌ NAD + Tetradecenoyl-ACP  (cytosol)
   Genes: NC_011144_1_23624_22857

61. 3-oxoacyl-[acyl-carrier-protein] synthase (n-C16:1), EC 2.3.1.179, 2.3.1.41
   H+ + Malonyl-acyl-carrierprotein- + Tetradecenoyl-ACP → CO2 + ACP + 3-oxo-cis-palm-9-eoyl-[acyl-carrier protein]  (cytosol)
   Genes: NC_011144_1_1760695_1761966 or NC_011144_1_25168_23960

62. 3-oxoacyl-[acyl-carrier-protein] reductase (n-C16:1), EC 1.1.1.100
   H+ + NADPH + 3-oxo-cis-palm-9-eoyl-[acyl-carrier protein] ⇌ NADP + (R)-3-hydroxy-cis-palm-9-eoyl-[acyl-carrier protein]  (cytosol)
   Genes: NC_011144_1_1759508_1760245

63. 3-hydroxyacyl-[acyl-carrier-protein] dehydratase (n-C16:1), EC 4.2.1.59, 4.2.1.58, 4.2.1.60, 4.2.1.61
   (R)-3-hydroxy-cis-palm-9-eoyl-[acyl-carrier protein] → H2O + trans-3-cis-9-palmitoleoyl-[acyl-carrier protein]  (cytosol)
   Genes: NC_011144_1_25713_25213

64. enoyl-[acyl-carrier-protein] reductase (NADH) (n-C16:1), EC 1.3.1.9
   H+ + NADH + trans-3-cis-9-palmitoleoyl-[acyl-carrier protein] ⇌ NAD + Hexadecenoyl-ACP  (cytosol)
   Genes: NC_011144_1_23624_22857

65. 3-oxoacyl-[acyl-carrier-protein] synthase (n-C18:1), EC 2.3.1.179, 2.3.1.41
   H+ + Malonyl-acyl-carrierprotein- + Hexadecenoyl-ACP → CO2 + ACP + 3-oxo-cis-vacc-11-enoyl-[acyl-carrier protein]  (cytosol)
   Genes: NC_011144_1_1760695_1761966 or NC_011144_1_25168_23960

66. 3-oxoacyl-[acyl-carrier-protein] reductase (n-C18:1), EC 1.1.1.100
   H+ + NADPH + 3-oxo-cis-vacc-11-enoyl-[acyl-carrier protein] ⇌ NADP + (R)-3-hydroxy-cis-vacc-11-enoyl-[acyl-carrier protein]  (cytosol)
   Genes: NC_011144_1_1759508_1760245

67. 3-hydroxyacyl-[acyl-carrier-protein] dehydratase (n-C18:1), EC 4.2.1.59, 4.2.1.58, 4.2.1.60, 4.2.1.61
   (R)-3-hydroxy-cis-vacc-11-enoyl-[acyl-carrier protein] → H2O + trans-3-cis-11-vacceoyl-[acyl-carrier protein]  (cytosol)
   Genes: NC_011144_1_25713_25213

68. enoyl-[acyl-carrier-protein] reductase (NADH) (n-C18:1), EC 1.3.1.9
   H+ + NADH + trans-3-cis-11-vacceoyl-[acyl-carrier protein] ⇌ NAD + Octadecenoyl-ACP  (cytosol)
   Genes: NC_011144_1_23624_22857

69. fatty-acid-CoA ligase (decanoate transport via vectoral Co-A coupling), EC 6.2.1.2, 6.2.1.3
   ATP [cytosol] + CoA [cytosol] + H+ [extracellular space] + Decanoate [extracellular space] → 2 H+ [cytosol] + AMP [cytosol] + PPi [cytosol] + Decanoyl-CoA [cytosol]
   Genes: NC_011144_1_2306862_2308418 or NC_011144_1_2389180_2390715

70. fatty-acid-CoA ligase (dodecanoate transport via vectoral Co-A coupling), EC 6.2.1.2, 6.2.1.3
   ATP [cytosol] + CoA [cytosol] + H+ [extracellular space] + ddca [extracellular space] → 2 H+ [cytosol] + AMP [cytosol] + PPi [cytosol] + Lauroyl-CoA [cytosol]
   Genes: NC_011144_1_2306862_2308418 or NC_011144_1_2389180_2390715

71. fatty-acid-CoA ligase (tetradecanoate transport via vectoral Co-A coupling), EC 6.2.1.2, 6.2.1.3
   ATP [cytosol] + CoA [cytosol] + H+ [extracellular space] + Myristic acid [extracellular space] → 2 H+ [cytosol] + AMP [cytosol] + PPi [cytosol] + Myristoyl-CoA [cytosol]
   Genes: NC_011144_1_2306862_2308418 or NC_011144_1_2389180_2390715

72. fatty-acid-CoA ligase (tetradecenoate transport via vectoral Co-A coupling), EC 6.2.1.2, 6.2.1.3
   ATP [cytosol] + CoA [cytosol] + H+ [extracellular space] + tetradecenoate [extracellular space] → H+ [cytosol] + AMP [cytosol] + PPi [cytosol] + Tetradecenoyl-CoA [cytosol]
   Genes: NC_011144_1_2306862_2308418 or NC_011144_1_2389180_2390715

73. fatty-acid-CoA ligase (hexadecanoate transport via vectoral Co-A coupling), EC 6.2.1.2, 6.2.1.3
   ATP [cytosol] + CoA [cytosol] + H+ [extracellular space] + Palmitate [extracellular space] → 2 H+ [cytosol] + AMP [cytosol] + PPi [cytosol] + Palmitoyl-CoA [cytosol]
   Genes: NC_011144_1_2306862_2308418 or NC_011144_1_2389180_2390715

74. fatty-acid-CoA ligase (hexadecenoate transport via vectoral Co-A coupling), EC 6.2.1.2, 6.2.1.3
   ATP [cytosol] + CoA [cytosol] + H+ [extracellular space] + hexadecenoate [extracellular space] → H+ [cytosol] + AMP [cytosol] + PPi [cytosol] + Hexadecenoyl-CoA [cytosol]
   Genes: NC_011144_1_2306862_2308418 or NC_011144_1_2389180_2390715

75. fatty-acid-CoA ligase (octadecanoate transport via vectoral Co-A coupling), EC 6.2.1.2, 6.2.1.3
   ATP [cytosol] + CoA [cytosol] + H+ [extracellular space] + ocdca [extracellular space] → 2 H+ [cytosol] + AMP [cytosol] + PPi [cytosol] + strcoa [cytosol]
   Genes: NC_011144_1_2306862_2308418 or NC_011144_1_2389180_2390715

76. fatty-acid-CoA ligase (octadecenoate transport via vectoral Co-A coupling), EC 6.2.1.2, 6.2.1.3
   ATP [cytosol] + CoA [cytosol] + H+ [extracellular space] + octadecenoate [extracellular space] → H+ [cytosol] + AMP [cytosol] + PPi [cytosol] + Octadecenoyl-CoA [cytosol]
   Genes: NC_011144_1_2306862_2308418 or NC_011144_1_2389180_2390715

77. fatty-acid-CoA ligase (hexanoate transport via vectoral Co-A coupling), EC 6.2.1.2, 6.2.1.3
   ATP [cytosol] + CoA [cytosol] + H+ [extracellular space] + Hexanoate [extracellular space] → 2 H+ [cytosol] + AMP [cytosol] + PPi [cytosol] + Hexanoyl-CoA [cytosol]
   Genes: NC_011144_1_2306862_2308418 or NC_011144_1_2389180_2390715

78. fatty-acid-CoA ligase (octanoate transport via vectoral Co-A coupling), EC 6.2.1.2, 6.2.1.3
   ATP [cytosol] + CoA [cytosol] + H+ [extracellular space] + octanoate [extracellular space] → 2 H+ [cytosol] + AMP [cytosol] + PPi [cytosol] + Octanoyl-CoA [cytosol]
   Genes: NC_011144_1_2306862_2308418 or NC_011144_1_2389180_2390715

79. fatty-acid--CoA ligase (octadecynoate), EC 6.2.1.2, 6.2.1.3
   ATP + CoA + octadecynoate → AMP + PPi + Octadecynoyl-CoA  (cytosol)
   Genes: NC_011144_1_2306862_2308418 or NC_011144_1_2389180_2390715

80. fatty-acyl-ACP hydrolase, EC 3.1.2.14
   H2O + Octadecanoyl-ACP → H+ + ACP + ocdca  (cytosol)

81. fatty-acid--CoA ligase (Iso-C16:1), EC 6.2.1.2, 6.2.1.3
   ATP + CoA + Fatty acid (Iso-C16:1) ⇌ H+ + AMP + PPi + Iso-C16:1 CoA  (cytosol)
   Genes: NC_011144_1_2306862_2308418 or NC_011144_1_2389180_2390715

82. fatty-acid--CoA ligase (anteiso-C17:1), EC 6.2.1.2, 6.2.1.3
   ATP + CoA + Fatty acid (Anteiso-C17:1) ⇌ H+ + AMP + PPi + Anteiso-C17:1 CoA  (cytosol)
   Genes: NC_011144_1_2306862_2308418 or NC_011144_1_2389180_2390715

83. fatty-acid--CoA ligase (Iso-C17:1), EC 6.2.1.2, 6.2.1.3
   ATP + CoA + Fatty acid (Iso-C17:1) ⇌ H+ + AMP + PPi + Iso-C17:1 CoA  (cytosol)
   Genes: NC_011144_1_2306862_2308418 or NC_011144_1_2389180_2390715

84. fatty-acid--CoA ligase (Iso-C14:0), EC 6.2.1.2, 6.2.1.3
   ATP + CoA + fa1 → AMP + PPi + Iso-C14:0 CoA  (cytosol)
   Genes: NC_011144_1_2306862_2308418 or NC_011144_1_2389180_2390715

85. fatty-acid--CoA ligase (anteiso-C15:0), EC 6.2.1.2, 6.2.1.3
   ATP + CoA + fa4 → AMP + PPi + Anteiso-C15:0 CoA  (cytosol)
   Genes: NC_011144_1_2306862_2308418 or NC_011144_1_2389180_2390715

86. fatty-acid--CoA ligase (Iso-C15:0), EC 6.2.1.2, 6.2.1.3
   ATP + CoA + fa3 → AMP + PPi + Iso-C15:0 CoA  (cytosol)
   Genes: NC_011144_1_2306862_2308418 or NC_011144_1_2389180_2390715

87. fatty-acid--CoA ligase (Iso-C16:0), EC 6.2.1.2, 6.2.1.3
   ATP + CoA + fa6 → AMP + PPi + Iso-C16:0 CoA  (cytosol)
   Genes: NC_011144_1_2306862_2308418 or NC_011144_1_2389180_2390715

88. fatty-acid--CoA ligase (Iso-C17:0), EC 6.2.1.2, 6.2.1.3
   ATP + CoA + fa11 → AMP + PPi + Iso-C17:0 CoA  (cytosol)
   Genes: NC_011144_1_2306862_2308418 or NC_011144_1_2389180_2390715

89. acyl coa transferase (c18:1(c9)), EC 6.2.1.2, 6.2.1.3
   ATP + CoA + Oleate → H+ + AMP + PPi + cis-octadec-9-enoyl-coa  (cytosol)
   Genes: NC_011144_1_2306862_2308418 or NC_011144_1_2389180_2390715

90. b-ketoacyl synthetase (Iso-C14:0), EC 2.3.1.179, 2.3.1.41
   12 H+ + 8 NADPH + 4 Malonyl-acyl-carrierprotein- + Iso-C6:0 ACP → 4 CO2 + 4 H2O + 8 NADP + 4 ACP + Iso-C14:0 ACP  (cytosol)
   Genes: NC_011144_1_1760695_1761966 or NC_011144_1_25168_23960

91. b-ketoacyl synthetase (Iso-C15:0), EC 2.3.1.179, 2.3.1.41
   12 H+ + 8 NADPH + 4 Malonyl-acyl-carrierprotein- + Iso-C7:0 ACP → 4 CO2 + 4 H2O + 8 NADP + 4 ACP + iso-C15:0 ACP  (cytosol)
   Genes: NC_011144_1_1760695_1761966 or NC_011144_1_25168_23960

92. b-ketoacyl synthetase (C15:0), EC 2.3.1.179, 2.3.1.41
   15 H+ + 10 NADPH + 5 Malonyl-acyl-carrierprotein- + Fatty Acid (n-C5:0 ACP) → 5 CO2 + 5 H2O + 10 NADP + 5 ACP + pentadecanoyl-ACP (n-C15:0ACP)  (cytosol)
   Genes: NC_011144_1_1760695_1761966 or NC_011144_1_25168_23960

93. b-ketoacyl synthetase (Iso-C16:0), EC 2.3.1.179, 2.3.1.41
   15 H+ + 10 NADPH + 5 Malonyl-acyl-carrierprotein- + Iso-C6:0 ACP → 5 CO2 + 5 H2O + 10 NADP + 5 ACP + Iso-C16:0 ACP  (cytosol)
   Genes: NC_011144_1_1760695_1761966 or NC_011144_1_25168_23960

94. b-ketoacyl synthetase (C17:0), EC 2.3.1.179, 2.3.1.41
   18 H+ + 12 NADPH + 6 Malonyl-acyl-carrierprotein- + Fatty Acid (n-C5:0 ACP) → 6 CO2 + 6 H2O + 12 NADP + 6 ACP + heptadecanoyl-ACP (n-C17:0ACP)  (cytosol)
   Genes: NC_011144_1_1760695_1761966 or NC_011144_1_25168_23960

95. MALONYL-ACPDECARBOX-RXN, EC 2.3.1.179, 2.3.1.41
   H+ + Malonyl-acyl-carrierprotein- → CO2 + Acetyl-ACP  (cytosol)
   Genes: NC_011144_1_1760695_1761966 or NC_011144_1_25168_23960

96. Acyl-[acyl-carrier-protein]:malonyl-[acyl-carrier-protein] C-acyltransferase (decarboxylating), EC 2.3.1.179, 2.3.1.41
   H+ + Malonyl-acyl-carrierprotein- + Acetyl-ACP → CO2 + Acetoacetyl-ACP + ACP  (cytosol)
   Genes: NC_011144_1_1326487_1327887 or NC_011144_1_1526138_1527742 or NC_011144_1_1760695_1761966 or NC_011144_1_1866326_1865367 or NC_011144_1_2136896_2138434 or NC_011144_1_2306868_2308439 or NC_011144_1_2389174_2390700 or NC_011144_1_25168_23960 or NC_011144_1_2878991_2877495 or NC_011144_1_2881995_2880433 or NC_011144_1_3138353_3136779 or NC_011144_1_3489479_3490900 or NC_011144_1_3738703_3737072 or NC_011144_1_726438_727973

Genes: NC_011144_1_2306862_2308418, NC_011144_1_2389180_2390715, NC_011144_1_1326487_1327887, NC_011144_1_1526138_1527742, NC_011144_1_2136896_2138434, NC_011144_1_2306868_2308439, NC_011144_1_23624_22857, NC_011144_1_2389174_2390700, NC_011144_1_2878991_2877495, NC_011144_1_2881995_2880433, NC_011144_1_3138353_3136779, NC_011144_1_3489479_3490900, NC_011144_1_3738703_3737072, NC_011144_1_726438_727973, NC_011144_1_25713_25213, NC_011144_1_1759508_1760245, NC_011144_1_1760695_1761966, NC_011144_1_1866326_1865367, NC_011144_1_25168_23960, NC_011143_1_166712_164898, NC_011143_1_252048_249799, NC_011144_1_1187991_1190270, NC_011144_1_1671733_1669280, NC_011144_1_1673656_1675590, NC_011144_1_3221636_3219561

Subsystem: palmitate biosynthesis II (type II fatty acid synthase)